Cardiolipin Biosynthesis CL(a-13:0/a-25:0/a-15:0/a-25:0) (SMP0044975, PW045879)

Organism: Homo sapiens
Category: Disease

Summary:
Cardiolipin (CL) is an important component of the inner mitochondrial membrane where it constitutes about 20% of the total lipid composition. It is essential for the optimal function of numerous enzymes that are involved in mitochondrial energy metabolism. (Wikipedia) Cardiolipin biosynthesis occurs mainly in the mitochondria, but there also exists an alternative synthesis route for CDP-diacylglycerol that takes place in the endoplasmic reticulum. This second route may supplement this pathway. All membrane-localized enzymes are coloured dark green in the image. First, dihydroxyacetone phosphate (or glycerone phosphate) from glycolysis is used by the cytosolic enzyme glycerol-3-phosphate dehydrogenase [NAD(+)] to synthesize sn-glycerol 3-phosphate. Second, the mitochondrial outer membrane enzyme glycerol-3-phosphate acyltransferase esterifies an acyl-group to the sn-1 position of sn-glycerol 3-phosphate to form 1-acyl-sn-glycerol 3-phosphate (lysophosphatidic acid or LPA). Third, the enzyme 1-acyl-sn-glycerol-3-phosphate acyltransferase converts LPA into phosphatidic acid (PA or 1,2-diacyl-sn-glycerol 3-phosphate) by esterifying an acyl-group to the sn-2 position of the glycerol backbone. PA is then transferred to the inner mitochondrial membrane to continue cardiolipin synthesis. Fourth, magnesium-dependent phosphatidate cytidylyltransferase catalyzes the conversion of PA into CDP-diacylglycerol. Fifth, CDP-diacylglycerol--glycerol-3-phosphate 3-phosphatidyltransferase synthesizes phosphatidylglycerophosphate (PGP). Sixth, phosphatidylglycerophosphatase and protein-tyrosine phosphatase dephosphorylates PGP to form phosphatidylglycerol (PG). Last, cardiolipin synthase catalyzes the synthesis of cardiolipin by transferring a phosphatidyl group from a second CDP-diacylglycerol to PG. It requires a divalent metal cation cofactor. Newly synthesized cardiolipins undergo remodeling, a process carried out by the enzyme tafazzin. A mutated tafazzin gene disrupts this post-synthetic remodeling and causes Barth syndrome (BTHS), an X-linked human disease (PMID: 16973164). BTHS patients seem to lack acyl specificity and consequently, many potential cardiolipin species can exist (PMID: 16226238).

Steps:
1. NADH + Dihydroxyacetone phosphate + Hydrogen Ion => NAD + Glycerol 3-phosphate; catalyst: Glycerol-3-phosphate dehydrogenase [NAD(+)], cytoplasmic (GPD1)
2. Anteisotridecanoyl-CoA + Glycerol 3-phosphate => Coenzyme A + LPA(a-13:0/0:0); catalyst: Glycerol-3-phosphate acyltransferase 1, mitochondrial (GPAM)
3. Anteisopentacosanoyl-CoA + LPA(a-13:0/0:0) => Coenzyme A + PA(a-13:0/a-25:0); catalyst: 1-acyl-sn-glycerol-3-phosphate acyltransferase epsilon (AGPAT5)
4. Cytidine triphosphate + PA(a-13:0/a-25:0) => CDP-DG(a-13:0/a-25:0) + Pyrophosphate; catalyst: Phosphatidate cytidylyltransferase 2 (CDS2); EC 2.7.7.41
5. CDP-DG(a-13:0/a-25:0) + Glycerol 3-phosphate => PGP(a-13:0/a-25:0) + Cytidine monophosphate; catalyst: CDP-diacylglycerol--glycerol-3-phosphate 3-phosphatidyltransferase, mitochondrial (PGS1); EC 2.7.8.5
6. PGP(a-13:0/a-25:0) + Water => PG(a-13:0/a-25:0) + Phosphate; catalyst: Phosphatidylglycerophosphatase and protein-tyrosine phosphatase 1 (PTPMT1)
7. CDP-DG(a-15:0/a-25:0) + PG(a-13:0/a-25:0) => CL(a-13:0/a-25:0/a-15:0/a-25:0) + Cytidine monophosphate; catalyst: Cardiolipin synthase (CRLS1)

Linked pathways:
Glycolysis via Dihydroxyacetone phosphate

Proteins:
Phosphatidate cytidylyltransferase 2 (CDS2, O95674); Cardiolipin synthase (CRLS1, Q9UJA2); CDP-diacylglycerol--glycerol-3-phosphate 3-phosphatidyltransferase, mitochondrial (PGS1, Q32NB8); Glycerol-3-phosphate acyltransferase 1, mitochondrial (GPAM, Q9HCL2); Glycerol-3-phosphate dehydrogenase [NAD(+)], cytoplasmic (GPD1, P21695); Phosphatidylglycerophosphatase and protein-tyrosine phosphatase 1 (PTPMT1, Q8WUK0); 1-acyl-sn-glycerol-3-phosphate acyltransferase epsilon (AGPAT5, Q9NUQ2)

Metabolites:
Anteisopentacosanoyl-CoA; Anteisotridecanoyl-CoA; CDP-DG(a-13:0/a-25:0); CDP-DG(a-15:0/a-25:0); CL(a-13:0/a-25:0/a-15:0/a-25:0); Coenzyme A; Cytidine monophosphate; Cytidine triphosphate; Dihydroxyacetone phosphate; Glycerol 3-phosphate; Hydrogen Ion; LPA(a-13:0/0:0); NAD; NADH; PA(a-13:0/a-25:0); PG(a-13:0/a-25:0); PGP(a-13:0/a-25:0); Phosphate; Pyrophosphate; Water

References:
PMID 16678169, PMID 21173190, PMID 22409430, PMID 18238778, PMID 16460752, PMID 24549054, PMID 7772607, PMID 14702039, PMID 17974005